Cardiolipin Biosynthesis CL(i-13:0/i-15:0/i-22:0/a-25:0)[rac] (PW537999)

Organism: Mus musculus
Category: Metabolic
Propagated by homology from PW449568

Description:
Cardiolipin (CL) is an important component of the inner mitochondrial membrane where it constitutes about 20% of the total lipid composition. It is essential for the optimal function of numerous enzymes that are involved in mitochondrial energy metabolism (Wikipedia). Cardiolipin biosynthesis occurs mainly in the mitochondria, but there also exists an alternative synthesis route for CDP-diacylglycerol that takes place in the endoplasmic reticulum. This second route may supplement this pathway. All membrane-localized enzymes are coloured dark green in the image. First, dihydroxyacetone phosphate (or glycerone phosphate) from glycolysis is used by the cytosolic enzyme glycerol-3-phosphate dehydrogenase [NAD(+)] to synthesize sn-glycerol 3-phosphate. Second, the mitochondrial outer membrane enzyme glycerol-3-phosphate acyltransferase esterifies an acyl-group to the sn-1 position of sn-glycerol 3-phosphate to form 1-acyl-sn-glycerol 3-phosphate (lysophosphatidic acid or LPA). Third, the enzyme 1-acyl-sn-glycerol-3-phosphate acyltransferase converts LPA into phosphatidic acid (PA or 1,2-diacyl-sn-glycerol 3-phosphate) by esterifying an acyl-group to the sn-2 position of the glycerol backbone. PA is then transferred to the inner mitochondrial membrane to continue cardiolipin synthesis. Fourth, magnesium-dependent phosphatidate cytidylyltransferase catalyzes the conversion of PA into CDP-diacylglycerol. Fifth, CDP-diacylglycerol--glycerol-3-phosphate 3-phosphatidyltransferase synthesizes phosphatidylglycerophosphate (PGP). Sixth, phosphatidylglycerophosphatase and protein-tyrosine phosphatase dephosphorylates PGP to form phosphatidylglycerol (PG). Last, cardiolipin synthase catalyzes the synthesis of cardiolipin by transferring a phosphatidyl group from a second CDP-diacylglycerol to PG. It requires a divalent metal cation cofactor.

Reactions among these elements:
1. Dihydroxyacetone phosphate + NADH => Glycerol 3-phosphate + NAD; enzyme: Glycerol-3-phosphate dehydrogenase [NAD(+)], cytoplasmic (Gpd1)
2. Isotridecanoyl-CoA + Glycerol 3-phosphate => Coenzyme A + LysoPA(i-13:0/0:0); enzyme: Glycerol-3-phosphate acyltransferase
3. LysoPA(i-13:0/0:0) + Isopentadecanoyl-CoA => PA(i-13:0/i-15:0) + Coenzyme A; enzyme: 1-Acyl-sn-glycerol-3-phosphate acyltransferase epsilon
4. Cytidine triphosphate + PA(i-13:0/i-15:0) => Pyrophosphate + CDP-DG(i-13:0/i-15:0); enzyme: Phosphatidate cytidylyltransferase 2
5. CDP-DG(i-13:0/i-15:0) + Glycerol 3-phosphate => PGP(i-13:0/i-15:0) + Cytidine monophosphate; enzyme: CDP-diacylglycerol--glycerol-3-phosphate 3-phosphatidyltransferase, mitochondrial

Proteins:
Glycerol-3-phosphate dehydrogenase [NAD(+)], cytoplasmic (Gpd1, P13707); Glycerol-3-phosphate dehydrogenase [NAD(+)], cytoplasmic (Gpd1, Q5DTS5); 1-Acyl-sn-glycerol-3-phosphate acyltransferase epsilon (Agpat5, Q9D1E8); 1-acyl-sn-glycerol-3-phosphate acyltransferase epsilon (Agpat5, Q8CGN6); Phosphatidate cytidylyltransferase 2 (Cds2, Q99L43); Phosphatidate cytidylyltransferase 2 (Cds2, Q6NSU1); CDP-diacylglycerol--glycerol-3-phosphate 3-phosphatidyltransferase, mitochondrial (Pgs1, Q8BHF7); CDP-diacylglycerol--glycerol-3-phosphate 3-phosphatidyltransferase, mitochondrial (Pgs1, Q8R4R7); Phosphatidylglycerophosphatase and protein-tyrosine phosphatase 1 (Ptpmt1, Q66GT5); Phosphatidylglycerophosphatase and protein-tyrosine phosphatase 1 (Ptpmt1, Q9D622); Glycerol-3-phosphate acyltransferase; Cardiolipin synthase

Genes in the diagram:
Gpam, Crls1

Metabolites:
CDP-DG(i-13:0/i-15:0); CDP-DG(i-22:0/a-25:0); Coenzyme A; Cytidine monophosphate; Cytidine triphosphate; Dihydroxyacetone phosphate; Glycerol 3-phosphate; Hydrogen Ion; Isopentadecanoyl-CoA; Isotridecanoyl-CoA; LysoPA(i-13:0/0:0); NAD; NADH; PA(i-13:0/i-15:0); PG(16:0/16:0); PGP(i-13:0/i-15:0); Phosphate; Pyrophosphate; Water